Pyrimidine metabolism in Treponema vincentii F0403
Subsystem of EMBL GEMs Treponema vincentii F0403, a genome-scale metabolic model of Treponema vincentii F0403. It holds 4 reactions and 4 genes.
The model file names no subsystems; reactions are grouped by the subsystem or pathway that their identifiers have in BiGG, VMH, KEGG or MetaCyc, so a group may be only a fragment of its pathway.

reaction | equation | compartment | EC | gene rule | PMID
DCMP deaminase | DCMP + H+ + H2O ⇌ DUMP + Ammonium | cytosol | 3.5.4.12 | HMPREF1222_RS00865 | -
Thymidylate synthase (FAD dependent) | DUMP + H+ + 5,10-Methylenetetrahydrofolate + NADPH → DTMP + NADP+ + 5,6,7,8-Tetrahydrofolate | cytosol | 2.1.1.148 | thyX | -
Pyrimidine-nucleoside phosphorylase (cytosine) | Cytosine + Alpha-D-Ribose 1-phosphate → Cytidine + Phosphate | cytosol | 2.4.2.2 | HMPREF1222_RS09140 | -
Uridine kinase (ITP:Uridine) | ITP + Uridine → H+ + IDP + UMP | cytosol | 2.7.1.48 | HMPREF1222_RS01975 | -

Genes: HMPREF1222_RS00865, HMPREF1222_RS09140, thyX, HMPREF1222_RS01975